# beta-Alanine metabolism - Bacillus sp. DU-106
KEGG pathway bacd00410
Organism: Bacillus sp. DU-106 (Prokaryotes > Bacteria > Bacilli > Bacillus)
Projected from a reference pathway through KEGG orthologs, so not all of it need apply to this organism.
Only part of this genome's gene assignments is listed here.
Class: Metabolism > Metabolism of other amino acids

Reactions
- 3-Oxopropanoate => Acetyl-CoA. 3-Oxopropanoate + CoA + NAD+ <=> Acetyl-CoA + CO2 + NADH + H+ (R00705, EC 1.2.1.18, 1.2.1.27). Catalysed by malonate-semialdehyde dehydrogenase (acetylating) / methylmalonate-semialdehyde dehydrogenase: mmsA (C3Y97_11475).
- 3-Oxopropanoate => Acetyl-CoA. 3-Oxopropanoate + CoA + NADP+ <=> Acetyl-CoA + CO2 + NADPH + H+ (R00706, EC 1.2.1.18). Catalysed by malonate-semialdehyde dehydrogenase (acetylating) / methylmalonate-semialdehyde dehydrogenase: mmsA.
- L-Aspartate => beta-Alanine. L-Aspartate <=> beta-Alanine + CO2 (R00489, EC 4.1.1.11). Catalysed by aspartate 1-decarboxylase: panD (C3Y97_07910).
